One subsystem of HB (cumbof/muODE), a genome-scale metabolic model of an organism or community that the file does not name: 21 reactions and 3 genes.

- CoA + 3-Oxoadipyl-CoA => Acetyl-CoA + Succinyl-CoA in the cytosol. Succinyl-CoA:acetyl-CoA C-acyltransferase (EC 2.3.1.16, 2.3.1.9), encoded by DS996842_1_126 or DS996842_1_127.
- 2 Acetyl-CoA <=> CoA + Acetoacetyl-CoA in the cytosol. Acetyl-CoA:acetyl-CoA C-acetyltransferase (EC 2.3.1.16, 2.3.1.9), encoded by DS996842_1_126 or DS996842_1_127.
- Acetyl-CoA + Propionyl-CoA <=> CoA + 2-Methylacetoacetyl-CoA in the cytosol. acetyl-CoA:propanoyl-CoA 2-C-acetyltransferase (EC 2.3.1.16, 2.3.1.9), encoded by DS996842_1_126 or DS996842_1_127.
- Acetyl-CoA + Butyryl-CoA <=> CoA + 3-Oxohexanoyl-CoA in the cytosol. butanoyl-CoA:acetyl-CoA C-butanoyltransferase (EC 2.3.1.16, 2.3.1.9), encoded by DS996842_1_126 or DS996842_1_127.
- Acetyl-CoA + Octanoyl-CoA <=> CoA + 3-Oxodecanoyl-CoA in the cytosol. Octanoyl-CoA:acetyl-CoA C-acyltransferase (EC 2.3.1.16, 2.3.1.9), encoded by DS996842_1_126 or DS996842_1_127.
- Acetyl-CoA + Myristoyl-CoA <=> CoA + 3-Oxopalmitoyl-CoA in the cytosol. myristoyl-CoA:acetylCoA C-myristoyltransferase (EC 2.3.1.16, 2.3.1.9), encoded by DS996842_1_126 or DS996842_1_127.
- Acetyl-CoA + Decanoyl-CoA <=> CoA + 3-Oxododecanoyl-CoA in the cytosol. Decanoyl-CoA:acetyl-CoA C-acyltransferase (EC 2.3.1.16, 2.3.1.9), encoded by DS996842_1_126 or DS996842_1_127.
- Acetyl-CoA + Hexanoyl-CoA <=> CoA + 3-Oxooctanoyl-CoA in the cytosol. Hexanoyl-CoA:acetyl-CoA C-acyltransferase (EC 2.3.1.16, 2.3.1.9), encoded by DS996842_1_126 or DS996842_1_127.
- CoA + Benzoyl acetyl-CoA <=> H+ + Acetyl-CoA + Benzoyl-CoA in the cytosol. rxn03796 (EC 2.3.1.16, 2.3.1.9), encoded by DS996842_1_126 or DS996842_1_127.
- Acetyl-CoA + Acyl-CoA <=> CoA + 3-Oxoacyl-CoA in the cytosol. Acyl-CoA:acetyl-CoA C-acyltransferase (EC 2.3.1.16, 2.3.1.9), encoded by DS996842_1_126 or DS996842_1_127.
- Acetyl-CoA + Lauroyl-CoA <=> CoA + 3-Oxotetradecanoyl-CoA in the cytosol. Lauroyl-CoA:acetyl-CoA C-acyltransferase (EC 2.3.1.16, 2.3.1.9), encoded by DS996842_1_126 or DS996842_1_127.
- Acetyl-CoA + OPC6-CoA <=> CoA + 3-Oxo-OPC8-CoA in the cytosol. rxn07681 (EC 2.3.1.16, 2.3.1.9), encoded by DS996842_1_126 or DS996842_1_127.
- Acetyl-CoA + OPC4-CoA <=> CoA + 3-Oxo-OPC6-CoA in the cytosol. rxn07685 (EC 2.3.1.16, 2.3.1.9), encoded by DS996842_1_126 or DS996842_1_127.
- Acetyl-CoA + (+)-7-Isojasmonic acid CoA <=> CoA + 3-Oxo-OPC4-CoA in the cytosol. rxn07689 (EC 2.3.1.16, 2.3.1.9), encoded by DS996842_1_126 or DS996842_1_127.
- Acetyl-CoA + (4Z,7Z,10Z,13Z,16Z,19Z)-Docosahexaenoyl-CoA <=> CoA + (6Z,9Z,12Z,15Z,18Z,21Z)-3-Oxotetracosahexa-6,9,12,15,18,21-enoyl-CoA in the cytosol. rxn07727 (EC 2.3.1.16, 2.3.1.9), encoded by DS996842_1_126 or DS996842_1_127.
- Acetyl-CoA + (4Z,7Z,10Z,13Z,16Z)-Docosapentaenoyl-CoA <=> CoA + (6Z,9Z,12Z,15Z,18Z)-3-Oxotetracosapenta-6,9,12,15,18-enoyl-CoA in the cytosol. rxn07743 (EC 2.3.1.16, 2.3.1.9), encoded by DS996842_1_126 or DS996842_1_127.
- CoA + 7-Methyl-3-oxo-6-octenoyl-CoA <=> Acetyl-CoA + 5-Methylhex-4-enoyl-CoA in the cytosol. 7-methyl-3-oxo-6-octenoyl-CoA:acetyl-CoA C-acyltransferase (EC 2.3.1.16, 2.3.1.9), encoded by DS996842_1_126 or DS996842_1_127.
- CoA + 5-Methyl-3-oxo-4-hexenoyl-CoA <=> H+ + Acetyl-CoA + Dimethylacryloyl-CoA in the cytosol. 3-methylcrotonyl-CoA:acetyl-CoA C-acyltransferase (EC 2.3.1.16, 2.3.1.9), encoded by DS996842_1_126 or DS996842_1_127.
- CoA + 3alpha,7alpha-Dihydroxy-5beta-24-oxocholestanoyl-CoA => Propionyl-CoA + Chenodeoxyglycocholoyl-CoA in the cytosol. acetyl-CoA C-acyltransferase, putative / 3-ketoacyl-CoA thiolase, putative (EC 2.3.1.16, 2.3.1.9), encoded by DS996842_1_126 or DS996842_1_127.
- ATP + Glycerate => H+ + ADP + 2-Phospho-D-glycerate in the cytosol. ATP:(R)-glycerate 2-phosphotransferase (EC 2.7.1.165), encoded by DS996844_1_88.
- CoA + 3-Oxostearoyl-CoA => H+ + Acetyl-CoA + Palmitoyl-CoA in the cytosol. 3-ketoacyl-CoA thiolase (EC 2.3.1.16, 2.3.1.9), encoded by DS996842_1_126 or DS996842_1_127.

Genes: DS996842_1_126, DS996842_1_127, DS996844_1_88

Subsystem: 2-deoxy-D-ribose degradation II